AGORA2 Escherichia coli EC1864: Ubiquinone and other terpenoid-quinone biosynthesis
Organism: Escherichia coli EC1864
28 reactions and 18 genes.

- 2-Octaprenyl-3-methyl-6-methoxy-1,4-benzoquinone + NADPH + O2 => H2O + NADP+ + 2-Octaprenyl-3-methyl-5-hydroxy-6-methoxy-1,4-benzoquinone in the cytosol. oxidoreductase (EC 1.14.13.-), encoded by 1005549.3.894_16.peg.
- S-Adenosyl-L-methionine + 2-Octaprenyl-3-methyl-5-hydroxy-6-methoxy-1,4-benzoquinone <=> S-Adenosyl-L-homocysteine + Ubiquinone-8 in the cytosol. 3-demethylubiquinone-9 3-o-methyltransferase (EC 2.1.1.64), encoded by 1005549.3.3068_11.peg or 1005549.3.3068_11.peg.
- S-Adenosyl-L-homocysteine + Menaquinol 7 + NADP+ => 2-Demethylmenaquinone 7 + S-Adenosyl-L-methionine + NADPH in the cytosol. S-adenosylmethione,2-demthylmenaquinone methyltransferase (menaquinone 7), no gene assigned.
- 2-Demethylmenaquinone 7 + CO2 + NADH + Diphosphate => 1,4-Dihydroxy-2-naphthoate + all-trans-Heptaprenyl diphosphate + NAD+ in the cytosol. 1,4-dihydroxy-2-naphthoate polyprenyltransferase (EC 2.5.1.74), no gene assigned.
- 1,4-Dihydroxy-2-naphthoate + Phytyl diphosphate <=> CO2 + Demethylphylloquinone + H+ + Diphosphate in the cytosol. 1,4-dihydroxy-2-naphthoate octaprenyltransferase (EC 2.5.1.74), encoded by WP_001308187.1.
- 1,4-Dihydroxy-2-naphthoate + all-trans-Octaprenyl diphosphate => 2-Demethylmenaquinone 8 + CO2 + H+ + Diphosphate in the cytosol. 1,4-dihydroxy-2-naphthoate octaprenyltransferase, encoded by 1005549.3.4982.peg.
- 2-Demethylmenaquinone 8 + S-Adenosyl-L-methionine <=> S-Adenosyl-L-homocysteine + H+ + Menaquinone 8 in the cytosol. S-adenosylmethione:2-demthylmenaquinone methyltransferase (menaquinone 8), encoded by 1005549.3.4875.peg.
- 1,4-Dihydroxy-2-naphthoate + H+ + all-trans-Octaprenyl diphosphate => 2-Demethylmenaquinol 8 + CO2 + Diphosphate in the cytosol. 1,4-dihydroxy-2-naphthoate octaprenyltransferase (EC 2.5.1.74), encoded by WP_001308187.1.
- 2-Demethylmenaquinol 8 + S-Adenosyl-L-methionine => S-Adenosyl-L-homocysteine + H+ + Menaquinol 8 in the cytosol. S-adenosylmethione:2-demthylmenaquinole methyltransferase (menaquinone 8) (EC 2.1.1.163), no gene assigned.
- 2-Octaprenyl-3-methyl-5-hydroxy-6-methoxy-1,4-benzoquinol + S-Adenosyl-L-methionine => S-Adenosyl-L-homocysteine + H+ + Ubiquinol-8 in the cytosol. 3-Dimethylubiquinonol 3-methyltransferase (EC 2.1.1.64), no gene assigned.
- 2-Octaprenyl-6-hydroxyphenol + S-Adenosyl-L-methionine => 2-Octaprenyl-6-methoxyphenol + S-Adenosyl-L-homocysteine + H+ in the cytosol. 2-octaprenyl-6-hydroxyphenol methylase (EC 2.1.1.222, 2.1.1.64), encoded by 1005549.3.3068_11.peg or 1005549.3.3068_11.peg.
- 2-Octaprenyl-6-methoxyphenol + O2 => 2-Octaprenyl-6-methoxy-1,4-benzoquinone + H2O in the cytosol. 2-octaprenyl-6-methoxyphenol hydroxylase (EC 1.14.13.-), encoded by 1005549.3.3824.peg.
- 2-Octaprenyl-6-methoxyphenol + 2 ATP + 3 H2O + NAD+ => 2-Octaprenyl-6-methoxy-1,4-benzoquinol + 2 ADP + 3 H+ + NADH + 2 phosphate in the cytosol. 2-octaprenyl-6-methoxyphenol hydroxylase (anaerobic) (EC 1.14.13.-), no gene assigned.
- 2-Octaprenyl-6-methoxy-1,4-benzoquinol + S-Adenosyl-L-methionine => 2-Octaprenyl-3-methyl-6-methoxy- 1,4-benzoquinol + S-Adenosyl-L-homocysteine + H+ in the cytosol. 2-Octaprenyl-6-methoxy-benzoquinol methylase (EC 2.1.1.201), no gene assigned.
- 2-Octaprenyl-3-methyl-6-methoxy- 1,4-benzoquinol + 2 ATP + 3 H2O + NAD+ => 2-Octaprenyl-3-methyl-5-hydroxy-6-methoxy-1,4-benzoquinol + 2 ADP + 3 H+ + NADH + 2 phosphate in the cytosol. 2-Octaprenyl-3-methyl-6-methoxy-1,4-benzoquinol hydroxylase (anaerobic) (EC 1.14.13.-), no gene assigned.
- chorismate => 4-hydroxybenzoate + Pyruvate in the cytosol. Chorismate pyruvate lyase (EC 4.1.3.40), encoded by 1005549.3.5096_1.peg.
- 4-hydroxybenzoate + all-trans-Octaprenyl diphosphate => 3-Octaprenyl-4-hydroxybenzoate + Diphosphate in the cytosol. Hydroxybenzoate octaprenyltransferase (EC 2.5.1.39), encoded by 1005549.3.5097_4.peg.
- 3-Octaprenyl-4-hydroxybenzoate + H+ => 2-Octaprenylphenol + CO2 in the cytosol. Octaprenyl-hydroxybenzoate decarboxylase (EC 4.1.1.-), encoded by 1005549.3.4883_6.peg.
- 2-Octaprenylphenol + 2 ATP + 3 H2O + NAD+ => 2-Octaprenyl-6-hydroxyphenol + 2 ADP + 3 H+ + NADH + 2 phosphate in the cytosol. 2-Octaprenylphenol hydroxylase (anaerobic), no gene assigned.
- 2-Oxoglutarate + H+ + Isochorismate <=> 2-Succinyl-6-hydroxy-2,4-cyclohexadiene-1-carboxylate + CO2 + Pyruvate in the cytosol. 2 succinyl 6 hydroxy 2 4 cyclohexadiene 1 carboxylate synthase (EC 4.2.99.20, 2.2.1.9), no gene assigned.
- 2-Succinyl-6-hydroxy-2,4-cyclohexadiene-1-carboxylate => H2O + o-Succinylbenzoate in the cytosol. O-succinylbenzoate-CoA synthase (EC 4.2.1.-), encoded by 1005549.3.3102.peg.
- ATP + CoA + o-Succinylbenzoate => AMP + Diphosphate + O-Succinylbenzoyl-CoA in the cytosol. o-succinylbenzoate-CoA ligase (EC 6.2.1.26), encoded by 1005549.3.3101.peg.
- H+ + O-Succinylbenzoyl-CoA => 1,4-Dihydroxy-2-naphthoyl-CoA + H2O in the cytosol. 1,4-dihydroxy-2-naphthoyl-CoA synthase, encoded by ECEC1864_RS10500.
- 1,4-Dihydroxy-2-naphthoyl-CoA + H2O => CoA + 1,4-Dihydroxy-2-naphthoate + H+ in the cytosol. 1,4-dihydroxy-2-naphthoyl-CoA hydrolase, encoded by 1005549.3.2317.peg.
- O-Succinylbenzoyl-CoA => CoA + 1,4-Dihydroxy-2-naphthoate in the cytosol. naphthoate synthase (EC 4.1.3.36), encoded by 1005549.3.3103.peg.
- chorismate <=> Isochorismate in the cytosol. isochorismate synthase (EC 5.4.99.6), encoded by 1005549.3.816.peg or 1005549.3.3106.peg.
- 2-Oxoglutarate + H+ + Isochorismate => 2-Succinyl-5-enolpyruvyl-6-hydroxy-3-cyclohexene-1-carboxylate + CO2 in the cytosol. 2-succinyl-5-enolpyruvyl-6-hydroxy-3-cyclohexene-1-carboxylic-acid synthase (EC 2.2.1.9), encoded by 1005549.3.3105.peg.
- 2-Succinyl-5-enolpyruvyl-6-hydroxy-3-cyclohexene-1-carboxylate => 2-Succinyl-6-hydroxy-2,4-cyclohexadiene-1-carboxylate + Pyruvate in the cytosol. 2-succinyl-6-hydroxy-2,4-cyclohexadiene-1-carboxylate synthase (EC 4.2.99.20), encoded by 1005549.3.3104.peg.

Genes: 1005549.3.894_16.peg, 1005549.3.3824.peg, 1005549.3.4875.peg, 1005549.3.5096_1.peg, WP_001308187.1, 1005549.3.4982.peg, ECEC1864_RS10500, 1005549.3.3068_11.peg, 1005549.3.5097_4.peg, 1005549.3.816.peg, 1005549.3.3106.peg, 1005549.3.2317.peg, 1005549.3.3103.peg, 1005549.3.4883_6.peg, 1005549.3.3105.peg, 1005549.3.3104.peg, 1005549.3.3101.peg, 1005549.3.3102.peg